A KEGG organism pathway
Organism: Geobacter metallireducens (Prokaryotes > Bacteria > Thermodesulfobacteriota > Geobacter) (part 3 of 7)
The steps and any description are KEGG's general ones. This genome's genes are matched to them by orthology.

## Reaction sequence 37
1. L-Proline <=> (S)-1-Pyrroline-5-carboxylate. L-Proline + Quinone <=> (S)-1-Pyrroline-5-carboxylate + Hydroquinone (R01253, EC 1.5.5.2). Catalysed by RHH-type transcriptional regulator, proline utilization regulon repressor / proline dehydrogenase / delta 1-pyrroline-5-carboxylate dehydrogenase: putA (Gmet_3512).
2. (S)-1-Pyrroline-5-carboxylate <=> L-Glutamate 5-semialdehyde. L-Glutamate 5-semialdehyde <=> (S)-1-Pyrroline-5-carboxylate + H2O (R03314). Non-enzymatic.
3. L-Glutamate 5-semialdehyde <=> L-Glutamate. L-Glutamate 5-semialdehyde + NADP+ + H2O <=> L-Glutamate + NADPH + H+ (R13148, EC 1.2.1.88). Catalysed by RHH-type transcriptional regulator, proline utilization regulon repressor / proline dehydrogenase / delta 1-pyrroline-5-carboxylate dehydrogenase: putA.

## Reaction sequence 38
1. UDP-glucose <=> UDP-glucuronate. UDP-glucose + H2O + 2 NAD+ <=> UDP-glucuronate + 2 NADH + 2 H+ (R00286, EC 1.1.1.22). Catalysed by UDPglucose 6-dehydrogenase: ugd (Gmet_1430).
2. UDP-glucuronate <=> UDP-D-galacturonate (R01385, EC 5.1.3.6). Catalysed by UDP-glucuronate 4-epimerase: uge (Gmet_2330).

## Reaction sequence 39 (genes listed for only part of it)
1. Acetyl-CoA <=> Pyruvate. Reaction R01196 (vorA, korA, vorB, korB, por), as in the alternative to steps 1-3 of reaction sequence 26. Alternatively: Reaction R10866 (por), as in the alternative to steps 1-3 of reaction sequence 26.
2. Pyruvate <=> Phosphoenolpyruvate. ATP + Pyruvate + H2O <=> AMP + Phosphoenolpyruvate + Orthophosphate (R00199, EC 2.7.9.2). Catalysed by pyruvate, water dikinase: ppsA (Gmet_0770). Alternatively: Reaction R00206 (ppdK), as in step 2 of reaction sequence 36.
3. Phosphoenolpyruvate <=> Oxaloacetate. Orthophosphate + Oxaloacetate <=> H2O + Phosphoenolpyruvate + CO2 (R00345, EC 4.1.1.31). Catalysed by phosphoenolpyruvate carboxylase: Gmet_0304.
  Alternative to steps 2-3: Pyruvate <=> Oxaloacetate. ATP + Pyruvate + HCO3- <=> ADP + Orthophosphate + Oxaloacetate (R00344, EC 6.4.1.1). Catalysed by pyruvate carboxylase: pyc (Gmet_0816).
4. Oxaloacetate <=> (S)-Malate. Reaction R00342 (mdh), as in step 10 of reaction sequence 2.
5. (S)-Malate <=> Fumarate. Reaction R01082 (fumB), as in step 9 of reaction sequence 2.
6. Fumarate <=> Succinate. Reaction R02164 (sdhA, frdA, sdhB, frdB, sdhE, frdC), as in step 8 of reaction sequence 2.
7. Succinate <=> Succinyl-CoA. Reaction R00405 (sucD-1, sucD-2, sucD-3, sucC-1, sucC-2, sucC-3), as in step 7 of reaction sequence 2.
8. Succinyl-CoA <=> 2-Oxoglutarate. Reaction R01197 (vorA, korA, vorB, korB, vorD, korD, vorC, korC), as in the alternative to steps 4-5 of reaction sequence 2.
9. 2-Oxoglutarate <=> Isocitrate. Reaction R00267 (icd), as in step 3 of reaction sequence 2.
10. Isocitrate <=> cis-Aconitate. Reaction R01900 (acnA, Gmet_2763, acnB), as in step 2 of reaction sequence 2.
11. cis-Aconitate <=> Citrate. Reaction R01325 (acnA, Gmet_2763, acnB), as in step 2 of reaction sequence 2.
12. Citrate <=> (3S)-Citryl-CoA. Reaction R01322. No gene is listed for this step.
13. (3S)-Citryl-CoA <=> Oxaloacetate + Acetyl-CoA. Reaction R00354. No gene is listed for this step.

## Reaction sequence 40 (genes listed for only part of it)
1. 5-Phospho-alpha-D-ribose 1-diphosphate + L-Glutamine <=> 5-Phosphoribosylamine. 5-Phosphoribosylamine + Diphosphate + L-Glutamate <=> L-Glutamine + 5-Phospho-alpha-D-ribose 1-diphosphate + H2O (R01072, EC 2.4.2.14). Catalysed by amidophosphoribosyltransferase: purF (Gmet_1939).
2. 5-Phosphoribosylamine <=> 5'-Phosphoribosylglycinamide. ATP + 5-Phosphoribosylamine + Glycine <=> ADP + Orthophosphate + 5'-Phosphoribosylglycinamide (R04144, EC 6.3.4.13). Catalysed by phosphoribosylamine---glycine ligase: purD (Gmet_2904).
3. 5'-Phosphoribosylglycinamide <=> 5'-Phosphoribosyl-N-formylglycinamide. 10-Formyltetrahydrofolate + 5'-Phosphoribosylglycinamide <=> Tetrahydrofolate + 5'-Phosphoribosyl-N-formylglycinamide (R04325, EC 2.1.2.2). Catalysed by phosphoribosylglycinamide formyltransferase 1: purN (Gmet_1845). Alternatively: Formate + ATP + 5'-Phosphoribosylglycinamide <=> ADP + Orthophosphate + 5'-Phosphoribosyl-N-formylglycinamide (R06974, EC 6.3.1.21). Catalysed by phosphoribosylglycinamide formyltransferase 2: purT (Gmet_3193).
4. 5'-Phosphoribosyl-N-formylglycinamide <=> 2-(Formamido)-N1-(5'-phosphoribosyl)acetamidine. ATP + 5'-Phosphoribosyl-N-formylglycinamide + L-Glutamine + H2O <=> ADP + Orthophosphate + 2-(Formamido)-N1-(5'-phosphoribosyl)acetamidine + L-Glutamate (R04463, EC 6.3.5.3). Catalysed by phosphoribosylformylglycinamidine synthase subunit PurQ / glutaminase: purQ (Gmet_1940); phosphoribosylformylglycinamidine synthase subunit PurSL: purSL (Gmet_1941).
5. 2-(Formamido)-N1-(5'-phosphoribosyl)acetamidine <=> Aminoimidazole ribotide. ATP + 2-(Formamido)-N1-(5'-phosphoribosyl)acetamidine <=> ADP + Orthophosphate + Aminoimidazole ribotide (R04208, EC 6.3.3.1). Catalysed by phosphoribosylformylglycinamidine cyclo-ligase: purM (Gmet_1844).
6. Aminoimidazole ribotide <=> 5-Carboxyamino-1-(5-phospho-D-ribosyl)imidazole. Reaction R07404. No gene is listed for this step.
7. 5-Carboxyamino-1-(5-phospho-D-ribosyl)imidazole <=> 1-(5-Phospho-D-ribosyl)-5-amino-4-imidazolecarboxylate (R07405, EC 5.4.99.18). Catalysed by 5-(carboxyamino)imidazole ribonucleotide mutase: purE (Gmet_2903).
8. 1-(5-Phospho-D-ribosyl)-5-amino-4-imidazolecarboxylate <=> 1-(5'-Phosphoribosyl)-5-amino-4-(N-succinocarboxamide)-imidazole. ATP + 1-(5-Phospho-D-ribosyl)-5-amino-4-imidazolecarboxylate + L-Aspartate <=> ADP + Orthophosphate + 1-(5'-Phosphoribosyl)-5-amino-4-(N-succinocarboxamide)-imidazole (R04591, EC 6.3.2.6). Catalysed by phosphoribosylaminoimidazole-succinocarboxamide synthase: purC (Gmet_0916).
9. 1-(5'-Phosphoribosyl)-5-amino-4-(N-succinocarboxamide)-imidazole <=> 1-(5'-Phosphoribosyl)-5-amino-4-imidazolecarboxamide. 1-(5'-Phosphoribosyl)-5-amino-4-(N-succinocarboxamide)-imidazole <=> Fumarate + 1-(5'-Phosphoribosyl)-5-amino-4-imidazolecarboxamide (R04559, EC 4.3.2.2). Catalysed by adenylosuccinate lyase: purB.
10. 1-(5'-Phosphoribosyl)-5-amino-4-imidazolecarboxamide <=> 1-(5'-Phosphoribosyl)-5-formamido-4-imidazolecarboxamide. 10-Formyltetrahydrofolate + 1-(5'-Phosphoribosyl)-5-amino-4-imidazolecarboxamide <=> Tetrahydrofolate + 1-(5'-Phosphoribosyl)-5-formamido-4-imidazolecarboxamide (R04560, EC 2.1.2.3). Catalysed by phosphoribosylaminoimidazolecarboxamide formyltransferase / IMP cyclohydrolase: purH (Gmet_2905).
11. 1-(5'-Phosphoribosyl)-5-formamido-4-imidazolecarboxamide <=> IMP. IMP + H2O <=> 1-(5'-Phosphoribosyl)-5-formamido-4-imidazolecarboxamide (R01127, EC 3.5.4.10). Catalysed by phosphoribosylaminoimidazolecarboxamide formyltransferase / IMP cyclohydrolase: purH.

## Reaction sequence 41 (genes listed for only part of it)
1. Acetyl-CoA <=> Pyruvate. Reaction R01196 (vorA, korA, vorB, korB, por), as in the alternative to steps 1-3 of reaction sequence 26.
2. Pyruvate <=> Phosphoenolpyruvate. Reaction R00199 (ppsA), as in step 2 of reaction sequence 39.
3. Phosphoenolpyruvate <=> Oxaloacetate. Reaction R00345 (Gmet_0304), as in step 3 of reaction sequence 39.
4. Oxaloacetate <=> (S)-Malate. Reaction R00342 (mdh), as in step 10 of reaction sequence 2.
5. (S)-Malate <=> Fumarate. Reaction R01082 (fumB), as in step 9 of reaction sequence 2.
6. Fumarate <=> Succinate. Reaction R02164 (sdhA, frdA, sdhB, frdB, sdhE, frdC), as in step 8 of reaction sequence 2.
7. Succinate <=> Succinyl-CoA. Reaction R00405 (sucD-1, sucD-2, sucD-3, sucC-1, sucC-2, sucC-3), as in step 7 of reaction sequence 2.
8. Succinyl-CoA <=> Succinate semialdehyde. Reaction R09280. No gene is listed for this step.
9. Succinate semialdehyde <=> 4-Hydroxybutanoic acid. Reaction R09281. No gene is listed for this step.
10. 4-Hydroxybutanoic acid <=> 4-Hydroxybutyryl-CoA. Reaction R09279. No gene is listed for this step.
11. 4-Hydroxybutyryl-CoA <=> Crotonoyl-CoA. 4-Hydroxybutyryl-CoA <=> Crotonoyl-CoA + H2O (R10782, EC 4.2.1.120). Catalysed by 4-hydroxybutyryl-CoA dehydratase / vinylacetyl-CoA-Delta-isomerase: Gmet_2215.
12. Crotonoyl-CoA <=> (S)-3-Hydroxybutanoyl-CoA. (S)-3-Hydroxybutanoyl-CoA <=> Crotonoyl-CoA + H2O (R03026, EC 4.2.1.150, 4.2.1.17). Catalysed by short-chain-enoyl-CoA hydratase: Gmet_1572, Gmet_1575, Gmet_1716, Gmet_2071, Gmet_2212; 3-hydroxyacyl-CoA dehydrogenase / enoyl-CoA hydratase / 3-hydroxybutyryl-CoA epimerase: Gmet_2196.
13. (S)-3-Hydroxybutanoyl-CoA <=> Acetoacetyl-CoA. (S)-3-Hydroxybutanoyl-CoA + NAD+ <=> Acetoacetyl-CoA + NADH + H+ (R01975, EC 1.1.1.35). Catalysed by 3-hydroxyacyl-CoA dehydrogenase / enoyl-CoA hydratase / 3-hydroxybutyryl-CoA epimerase: Gmet_2196.
14. Acetoacetyl-CoA <=> Acetyl-CoA. 2 Acetyl-CoA <=> CoA + Acetoacetyl-CoA (R00238, EC 2.3.1.9). Catalysed by acetyl-CoA C-acetyltransferase: Gmet_1719, bamN (Gmet_2074), Gmet_2197, Gmet_2213, Gmet_2268, Gmet_3302.

## Reaction sequence 42 (genes listed for only part of it)
1. GTP <=> Formamidopyrimidine nucleoside triphosphate. GTP + H2O <=> Formamidopyrimidine nucleoside triphosphate (R00428, EC 3.5.4.16). Catalysed by GTP cyclohydrolase IB: folE (Gmet_3074).
2. Formamidopyrimidine nucleoside triphosphate <=> 2,5-Diaminopyrimidine nucleoside triphosphate. Formamidopyrimidine nucleoside triphosphate + H2O <=> 2,5-Diaminopyrimidine nucleoside triphosphate + Formate (R05046, EC 3.5.4.16). Catalysed by GTP cyclohydrolase IB: folE.
3. 2,5-Diaminopyrimidine nucleoside triphosphate <=> 2,5-Diamino-6-(5'-triphosphoryl-3',4'-trihydroxy-2'-oxopentyl)-amino-4-oxopyrimidine (R05048, EC 3.5.4.16). Catalysed by GTP cyclohydrolase IB: folE.
4. 2,5-Diamino-6-(5'-triphosphoryl-3',4'-trihydroxy-2'-oxopentyl)-amino-4-oxopyrimidine <=> 7,8-Dihydroneopterin 3'-triphosphate. 7,8-Dihydroneopterin 3'-triphosphate + H2O <=> 2,5-Diamino-6-(5'-triphosphoryl-3',4'-trihydroxy-2'-oxopentyl)-amino-4-oxopyrimidine (R04639, EC 3.5.4.16). Catalysed by GTP cyclohydrolase IB: folE.
5. 7,8-Dihydroneopterin 3'-triphosphate <=> Dihydroneopterin phosphate. Reaction R04638. No gene is listed for this step.
6. Dihydroneopterin phosphate <=> 7,8-Dihydroneopterin. Reaction R04621. No gene is listed for this step.
7. 7,8-Dihydroneopterin <=> 6-(Hydroxymethyl)-7,8-dihydropterin. Reaction R03504. No gene is listed for this step.
8. 6-(Hydroxymethyl)-7,8-dihydropterin <=> 6-Hydroxymethyl-7,8-dihydropterin diphosphate. ATP + 6-(Hydroxymethyl)-7,8-dihydropterin <=> AMP + 6-Hydroxymethyl-7,8-dihydropterin diphosphate (R03503, EC 2.7.6.3). Catalysed by 2-amino-4-hydroxy-6-hydroxymethyldihydropteridine diphosphokinase: folK (Gmet_0495).
9. From the product of step 7: 6-(Hydroxymethyl)-7,8-dihydropterin <=> Dihydropteroate. 6-(Hydroxymethyl)-7,8-dihydropterin + 4-Aminobenzoate <=> Dihydropteroate + H2O (R03066, EC 2.5.1.15). Catalysed by dihydropteroate synthase: folP (Gmet_1889).
10. From the product of step 8: 6-Hydroxymethyl-7,8-dihydropterin diphosphate <=> Dihydropteroate. 6-Hydroxymethyl-7,8-dihydropterin diphosphate + 4-Aminobenzoate <=> Diphosphate + Dihydropteroate (R03067, EC 2.5.1.15). Catalysed by dihydropteroate synthase: folP.
11. Dihydropteroate <=> Dihydrofolate. ATP + Dihydropteroate + L-Glutamate <=> ADP + Orthophosphate + Dihydrofolate (R02237, EC 6.3.2.12, 6.3.2.17). Catalysed by dihydrofolate synthase / folylpolyglutamate synthase: folC (Gmet_2475).
12. Dihydrofolate <=> Tetrahydrofolate. Tetrahydrofolate + NAD+ <=> Dihydrofolate + NADH + H+ (R00936, EC 1.5.1.3). Catalysed by dihydrofolate reductase: folA (Gmet_2947). Alternatively: Tetrahydrofolate + NADP+ <=> Dihydrofolate + NADPH + H+ (R00939, EC 1.5.1.3). Catalysed by dihydrofolate reductase: folA.

## Reaction sequence 43 (genes listed for only part of it)
1. L-Glutamate <=> L-Glutamyl-tRNA(Glu). tRNA(Glu) + L-Glutamate + ATP <=> L-Glutamyl-tRNA(Glu) + Diphosphate + AMP (R05578, EC 6.1.1.17). Catalysed by glutamyl-tRNA synthetase: gltX (Gmet_1736).
2. L-Glutamyl-tRNA(Glu) <=> (S)-4-Amino-5-oxopentanoate. Reaction R04109 (hemA), as in step 1 of reaction sequence 10.
3. (S)-4-Amino-5-oxopentanoate <=> 5-Aminolevulinate. Reaction R02272 (hemL), as in step 2 of reaction sequence 10.
4. 5-Aminolevulinate <=> Porphobilinogen. Reaction R00036 (hemB), as in step 3 of reaction sequence 10.
5. Porphobilinogen <=> Hydroxymethylbilane. Reaction R00084 (hemC), as in step 4 of reaction sequence 10.
6. Hydroxymethylbilane <=> Uroporphyrinogen III. Reaction R03165 (hemD), as in step 5 of reaction sequence 10.
7. Uroporphyrinogen III <=> Coproporphyrinogen III. Uroporphyrinogen III <=> Coproporphyrinogen III + 4 CO2 (R03197, EC 4.1.1.37). Catalysed by uroporphyrinogen decarboxylase: hemE (Gmet_0016), Gmet_2750.
8. Coproporphyrinogen III <=> Protoporphyrinogen IX. Reaction R03220 or R06895. No gene is listed for this step.
9. Protoporphyrinogen IX <=> Protoporphyrin. Protoporphyrinogen IX + 3 Oxygen <=> Protoporphyrin + 3 Hydrogen peroxide (R03222, EC 1.3.3.4). Catalysed by protoporphyrinogen/coproporphyrinogen III oxidase: hemY (Gmet_3551). Alternatively: Protoporphyrinogen IX + 3 Quinone <=> Protoporphyrin + 3 Hydroquinone (R09489, EC 1.3.5.3). Catalysed by menaquinone-dependent protoporphyrinogen oxidase: hemG (Gmet_2953).
10. Protoporphyrin <=> Heme. Protoporphyrin + Fe2+ <=> Heme + 2 H+ (R00310, EC 4.98.1.1). Catalysed by protoporphyrin/coproporphyrin ferrochelatase: hemH (Gmet_0019).

## Reaction sequence 44 (genes listed for only part of it)
1. Uroporphyrinogen III <=> Precorrin 2. Reaction R03194 (hemD), as in step 6 of reaction sequence 10.
2. Precorrin 2 <=> Sirohydrochlorin. Reaction R03947 (cysG), as in step 7 of reaction sequence 10.
3. Sirohydrochlorin <=> Cobalt-sirohydrochlorin. Reaction R05807. No gene is listed for this step.
4. Cobalt-sirohydrochlorin <=> Cobalt-factor III. Cobalt-sirohydrochlorin + S-Adenosyl-L-methionine <=> Cobalt-factor III + S-Adenosyl-L-homocysteine (R05808, EC 2.1.1.151). Catalysed by precorrin-2/cobalt-factor-2 C20-methyltransferase: cbiL (Gmet_0482).
5. Cobalt-factor III <=> Cobalt-precorrin 4. Reaction R11580. No gene is listed for this step.
6. Cobalt-precorrin 4 <=> Cobalt-precorrin 5A. Cobalt-precorrin 4 + S-Adenosyl-L-methionine <=> Cobalt-precorrin 5A + S-Adenosyl-L-homocysteine (R05810, EC 2.1.1.271). Catalysed by precorrin-4/cobalt-precorrin-4 C11-methyltransferase: cbiF (Gmet_0483).
7. Cobalt-precorrin 5A <=> Cobalt-precorrin 5B. Cobalt-precorrin 5A + H2O <=> Cobalt-precorrin 5B + Acetaldehyde (R07772, EC 3.7.1.12). Catalysed by cobalt-precorrin 5A hydrolase: cbiG (Gmet_0484).
8. Cobalt-precorrin 5B <=> Cobalt-precorrin 6. Cobalt-precorrin 5B + S-Adenosyl-L-methionine <=> Cobalt-precorrin 6 + S-Adenosyl-L-homocysteine (R07773, EC 2.1.1.195). Catalysed by cobalt-precorrin-5B (C1)-methyltransferase: cbiD (Gmet_0478).
9. Cobalt-precorrin 6 <=> Cobalt-dihydro-precorrin 6. Reaction R05812. No gene is listed for this step.
10. Cobalt-dihydro-precorrin 6 <=> Cobalt-precorrin 7. Cobalt-dihydro-precorrin 6 + S-Adenosyl-L-methionine <=> Cobalt-precorrin 7 + S-Adenosyl-L-homocysteine + CO2 (R07774, EC 2.1.1.196). Catalysed by precorrin-6B C5,15-methyltransferase / cobalt-precorrin-6B C5,C15-methyltransferase: cbiET (Gmet_0481).
11. Cobalt-precorrin 7 <=> Cobalt-precorrin 8. Cobalt-precorrin 7 + S-Adenosyl-L-methionine <=> Cobalt-precorrin 8 + S-Adenosyl-L-homocysteine (R07775, EC 2.1.1.289). Catalysed by precorrin-6B C5,15-methyltransferase / cobalt-precorrin-6B C5,C15-methyltransferase: cbiET.
12. Cobalt-precorrin 8 <=> Cobyrinate (R05814, EC 5.4.99.60). Catalysed by precorrin-8X/cobalt-precorrin-8 methylmutase: cbiC (Gmet_0477).
13. Cobyrinate <=> Cob(II)yrinate a,c diamide. Cobyrinate + 2 L-Glutamine + 2 ATP + 2 H2O <=> Cob(II)yrinate a,c diamide + 2 L-Glutamate + 2 ADP + 2 Orthophosphate (R05815, EC 6.3.5.11). Catalysed by cobyrinic acid a,c-diamide synthase: cbiA (Gmet_0470).

## Reaction sequence 45 (genes listed for only part of it)
1. 5-Phospho-alpha-D-ribose 1-diphosphate <=> 1-(5-Phospho-D-ribosyl)-ATP. 1-(5-Phospho-D-ribosyl)-ATP + Diphosphate <=> ATP + 5-Phospho-alpha-D-ribose 1-diphosphate (R01071, EC 2.4.2.17). Catalysed by ATP phosphoribosyltransferase: hisGS (Gmet_0383), hisGL (Gmet_1898); ATP phosphoribosyltransferase regulatory subunit: hisZ (Gmet_3259).
2. 1-(5-Phospho-D-ribosyl)-ATP <=> Phosphoribosyl-AMP. 1-(5-Phospho-D-ribosyl)-ATP + H2O <=> Phosphoribosyl-AMP + Diphosphate (R04035, EC 3.6.1.31). Catalysed by phosphoribosyl-ATP pyrophosphohydrolase: hisE (Gmet_0390).
3. Phosphoribosyl-AMP <=> 5-(5-Phospho-D-ribosylaminoformimino)-1-(5-phosphoribosyl)-imidazole-4-carboxamide. Phosphoribosyl-AMP + H2O <=> 5-(5-Phospho-D-ribosylaminoformimino)-1-(5-phosphoribosyl)-imidazole-4-carboxamide (R04037, EC 3.5.4.19). Catalysed by phosphoribosyl-AMP cyclohydrolase: hisI (Gmet_1897).
4. 5-(5-Phospho-D-ribosylaminoformimino)-1-(5-phosphoribosyl)-imidazole-4-carboxamide <=> N-(5'-Phospho-D-1'-ribulosylformimino)-5-amino-1-(5''-phospho-D-ribosyl)-4-imidazolecarboxamide (R04640, EC 5.3.1.16). Catalysed by phosphoribosylformimino-5-aminoimidazole carboxamide ribotide isomerase: hisA (Gmet_0388).
5. N-(5'-Phospho-D-1'-ribulosylformimino)-5-amino-1-(5''-phospho-D-ribosyl)-4-imidazolecarboxamide <=> D-erythro-1-(Imidazol-4-yl)glycerol 3-phosphate. N-(5'-Phospho-D-1'-ribulosylformimino)-5-amino-1-(5''-phospho-D-ribosyl)-4-imidazolecarboxamide + L-Glutamine <=> D-erythro-1-(Imidazol-4-yl)glycerol 3-phosphate + 1-(5'-Phosphoribosyl)-5-amino-4-imidazolecarboxamide + L-Glutamate (R04558, EC 4.3.2.10). Catalysed by imidazole glycerol-phosphate synthase subunit HisF: hisF (Gmet_0389); imidazole glycerol-phosphate synthase subunit HisH: hisH (Gmet_0387).
6. D-erythro-1-(Imidazol-4-yl)glycerol 3-phosphate <=> 3-(Imidazol-4-yl)-2-oxopropyl phosphate. D-erythro-1-(Imidazol-4-yl)glycerol 3-phosphate <=> 3-(Imidazol-4-yl)-2-oxopropyl phosphate + H2O (R03457, EC 4.2.1.19). Catalysed by imidazoleglycerol-phosphate dehydratase: hisB (Gmet_0386).
7. 3-(Imidazol-4-yl)-2-oxopropyl phosphate <=> L-Histidinol phosphate. L-Histidinol phosphate + 2-Oxoglutarate <=> 3-(Imidazol-4-yl)-2-oxopropyl phosphate + L-Glutamate (R03243, EC 2.6.1.9). Catalysed by histidinol-phosphate aminotransferase: hisC (Gmet_0385).
8. L-Histidinol phosphate <=> L-Histidinol. Reaction R03013. No gene is listed for this step.
9. L-Histidinol <=> L-Histidinal. L-Histidinol + NAD+ <=> L-Histidinal + NADH + H+ (R03012, EC 1.1.1.23). Catalysed by histidinol dehydrogenase: hisD (Gmet_0384).
10. L-Histidinal <=> L-Histidine. L-Histidinal + H2O + NAD+ <=> L-Histidine + NADH + H+ (R01163, EC 1.1.1.23). Catalysed by histidinol dehydrogenase: hisD.

## Reaction sequence 46 (genes listed for only part of it)
1. UDP-N-acetyl-alpha-D-glucosamine <=> UDP-3-O-(3-hydroxytetradecanoyl)-N-acetylglucosamine. (3R)-3-Hydroxytetradecanoyl-[acyl-carrier protein] + UDP-N-acetyl-alpha-D-glucosamine <=> Acyl-carrier protein + UDP-3-O-(3-hydroxytetradecanoyl)-N-acetylglucosamine (R04567, EC 2.3.1.129). Catalysed by UDP-N-acetylglucosamine acyltransferase: lpxA-1 (Gmet_2353), lpxA-2 (Gmet_2567).
2. UDP-3-O-(3-hydroxytetradecanoyl)-N-acetylglucosamine <=> UDP-3-O-(3-hydroxytetradecanoyl)-D-glucosamine. UDP-3-O-(3-hydroxytetradecanoyl)-N-acetylglucosamine + H2O <=> UDP-3-O-(3-hydroxytetradecanoyl)-D-glucosamine + Acetate (R04587, EC 3.5.1.108). Catalysed by UDP-3-O-[3-hydroxymyristoyl] N-acetylglucosamine deacetylase: lpxC (Gmet_2607).
3. UDP-3-O-(3-hydroxytetradecanoyl)-D-glucosamine <=> UDP-2,3-bis(3-hydroxytetradecanoyl)glucosamine. UDP-3-O-(3-hydroxytetradecanoyl)-D-glucosamine + (3R)-3-Hydroxytetradecanoyl-[acyl-carrier protein] <=> UDP-2,3-bis(3-hydroxytetradecanoyl)glucosamine + Acyl-carrier protein (R04550, EC 2.3.1.191). Catalysed by UDP-3-O-[3-hydroxymyristoyl] glucosamine N-acyltransferase: lpxD (Gmet_2355).
4. UDP-2,3-bis(3-hydroxytetradecanoyl)glucosamine <=> Lipid X. UDP-2,3-bis(3-hydroxytetradecanoyl)glucosamine + H2O <=> UMP + Lipid X (R04549, EC 3.6.1.54). Catalysed by UDP-2,3-diacylglucosamine hydrolase: lpxH (Gmet_2776).
5. UDP-2,3-bis(3-hydroxytetradecanoyl)glucosamine + Lipid X <=> Lipid A disaccharide. UDP-2,3-bis(3-hydroxytetradecanoyl)glucosamine + Lipid X <=> UDP + Lipid A disaccharide (R04606, EC 2.4.1.182). Catalysed by lipid-A-disaccharide synthase: lpxB (Gmet_2350).
6. Lipid A disaccharide <=> 2,3,2'3'-Tetrakis(3-hydroxytetradecanoyl)-D-glucosaminyl-1,6-beta-D-glucosamine 1,4'-bisphosphate. ATP + Lipid A disaccharide <=> ADP + 2,3,2'3'-Tetrakis(3-hydroxytetradecanoyl)-D-glucosaminyl-1,6-beta-D-glucosamine 1,4'-bisphosphate (R04657, EC 2.7.1.130). Catalysed by tetraacyldisaccharide 4'-kinase: lpxK (Gmet_2347).
7. 2,3,2'3'-Tetrakis(3-hydroxytetradecanoyl)-D-glucosaminyl-1,6-beta-D-glucosamine 1,4'-bisphosphate <=> 3-Deoxy-D-manno-octulosonyl-lipid IV(A). 2,3,2'3'-Tetrakis(3-hydroxytetradecanoyl)-D-glucosaminyl-1,6-beta-D-glucosamine 1,4'-bisphosphate + CMP-3-deoxy-D-manno-octulosonate <=> 3-Deoxy-D-manno-octulosonyl-lipid IV(A) + CMP (R04658, EC 2.4.99.12). Catalysed by 3-deoxy-D-manno-octulosonic-acid transferase: kdtA (Gmet_2348).
8. 3-Deoxy-D-manno-octulosonyl-lipid IV(A) <=> KDO2-lipid IVA. 3-Deoxy-D-manno-octulosonyl-lipid IV(A) + CMP-3-deoxy-D-manno-octulosonate <=> KDO2-lipid IVA + CMP (R05074, EC 2.4.99.13). Catalysed by 3-deoxy-D-manno-octulosonic-acid transferase: kdtA.
9. KDO2-lipid IVA <=> Lauroyl-KDO2-lipid IV(A). Dodecanoyl-[acyl-carrier protein] + KDO2-lipid IVA <=> Lauroyl-KDO2-lipid IV(A) + Acyl-carrier protein (R05146, EC 2.3.1.241). Catalysed by Kdo2-lipid IVA lauroyltransferase/acyltransferase: Gmet_0091, Gmet_1688.
10. Lauroyl-KDO2-lipid IV(A) <=> KDO2-lipid A. Reaction R05075. No gene is listed for this step.

## Reaction sequence 47 (genes listed for only part of it)
1. GTP <=> 2,5-Diamino-6-(5-phospho-D-ribosylamino)pyrimidin-4(3H)-one. GTP + 4 H2O <=> Formate + 2,5-Diamino-6-(5-phospho-D-ribosylamino)pyrimidin-4(3H)-one + 2 Orthophosphate (R00425, EC 3.5.4.25). Catalysed by 3,4-dihydroxy 2-butanone 4-phosphate synthase / GTP cyclohydrolase II: ribA (Gmet_1626).
2. 2,5-Diamino-6-(5-phospho-D-ribosylamino)pyrimidin-4(3H)-one <=> 5-Amino-6-(5'-phosphoribosylamino)uracil. 2,5-Diamino-6-(5-phospho-D-ribosylamino)pyrimidin-4(3H)-one + H2O <=> 5-Amino-6-(5'-phosphoribosylamino)uracil + Ammonia (R03459, EC 3.5.4.26). Catalysed by diaminohydroxyphosphoribosylaminopyrimidine deaminase / 5-amino-6-(5-phosphoribosylamino)uracil reductase: ribD (Gmet_1624).
3. 5-Amino-6-(5'-phosphoribosylamino)uracil <=> 5-Amino-6-(5'-phospho-D-ribitylamino)uracil. 5-Amino-6-(5'-phospho-D-ribitylamino)uracil + NADP+ <=> 5-Amino-6-(5'-phosphoribosylamino)uracil + NADPH + H+ (R03458, EC 1.1.1.193). Catalysed by diaminohydroxyphosphoribosylaminopyrimidine deaminase / 5-amino-6-(5-phosphoribosylamino)uracil reductase: ribD.
4. 5-Amino-6-(5'-phospho-D-ribitylamino)uracil <=> 5-Amino-6-(1-D-ribitylamino)uracil. Reaction R07280. No gene is listed for this step.
5. New starting compound: D-Ribulose 5-phosphate <=> L-3,4-Dihydroxybutan-2-one 4-phosphate. D-Ribulose 5-phosphate <=> L-3,4-Dihydroxybutan-2-one 4-phosphate + Formate (R07281, EC 4.1.99.12). Catalysed by 3,4-dihydroxy 2-butanone 4-phosphate synthase / GTP cyclohydrolase II: ribA.
6. 5-Amino-6-(1-D-ribitylamino)uracil + L-3,4-Dihydroxybutan-2-one 4-phosphate <=> 6,7-Dimethyl-8-(D-ribityl)lumazine. 5-Amino-6-(1-D-ribitylamino)uracil + L-3,4-Dihydroxybutan-2-one 4-phosphate <=> 6,7-Dimethyl-8-(D-ribityl)lumazine + 2 H2O + Orthophosphate (R04457, EC 2.5.1.78). Catalysed by 6,7-dimethyl-8-ribityllumazine synthase: ribH (Gmet_1627).
7. 6,7-Dimethyl-8-(D-ribityl)lumazine <=> Riboflavin. 2 6,7-Dimethyl-8-(D-ribityl)lumazine <=> Riboflavin + 5-Amino-6-(1-D-ribitylamino)uracil (R00066, EC 2.5.1.9). Catalysed by riboflavin synthase: ribE (Gmet_1625).
8. Riboflavin <=> FMN. ATP + Riboflavin <=> ADP + FMN (R00549, EC 2.7.1.26). Catalysed by riboflavin kinase / FMN adenylyltransferase: ribF (Gmet_1388).
9. FMN <=> FAD. ATP + FMN <=> Diphosphate + FAD (R00161, EC 2.7.7.2). Catalysed by riboflavin kinase / FMN adenylyltransferase: ribF.

## Reaction sequence 48
1. ADP <=> dADP. dADP + Thioredoxin disulfide + H2O <=> Thioredoxin + ADP (R02017, EC 1.17.4.1). Catalysed by ribonucleoside-diphosphate reductase alpha chain: nrdJ (Gmet_1297), Gmet_1910.
2. dADP <=> dATP. ATP + dADP <=> ADP + dATP (R01137, EC 2.7.4.6). Catalysed by nucleoside-diphosphate kinase: ndk.
3. New starting compound: GDP <=> dGDP. dGDP + Thioredoxin disulfide + H2O <=> GDP + Thioredoxin (R02019, EC 1.17.4.1). Catalysed by ribonucleoside-diphosphate reductase alpha chain: nrdJ, Gmet_1910.
4. dGDP <=> dGTP. ATP + dGDP <=> ADP + dGTP (R01857, EC 2.7.4.6). Catalysed by nucleoside-diphosphate kinase: ndk.
5. New starting compound: CDP <=> dCDP. dCDP + Thioredoxin disulfide + H2O <=> Thioredoxin + CDP (R02024, EC 1.17.4.1). Catalysed by ribonucleoside-diphosphate reductase alpha chain: nrdJ, Gmet_1910.
6. dCDP <=> dCTP. ATP + dCDP <=> ADP + dCTP (R02326, EC 2.7.4.6). Catalysed by nucleoside-diphosphate kinase: ndk.
7. New starting compound: UDP <=> dUDP. dUDP + Thioredoxin disulfide + H2O <=> Thioredoxin + UDP (R02018, EC 1.17.4.1). Catalysed by ribonucleoside-diphosphate reductase alpha chain: nrdJ, Gmet_1910.
8. dUDP <=> dUTP. ATP + dUDP <=> ADP + dUTP (R02331, EC 2.7.4.6). Catalysed by nucleoside-diphosphate kinase: ndk.

## Reaction sequence 49 (genes listed for only part of it)
1. D-Glyceraldehyde 3-phosphate + Pyruvate <=> 1-Deoxy-D-xylulose 5-phosphate. Pyruvate + D-Glyceraldehyde 3-phosphate <=> 1-Deoxy-D-xylulose 5-phosphate + CO2 (R05636, EC 2.2.1.7). Catalysed by 1-deoxy-D-xylulose-5-phosphate synthase: dxs-2 (Gmet_1934), dxs-1 (Gmet_2822).
2. 1-Deoxy-D-xylulose 5-phosphate <=> 2-C-Methyl-D-erythritol 4-phosphate. 2-C-Methyl-D-erythritol 4-phosphate + NADP+ <=> 1-Deoxy-D-xylulose 5-phosphate + NADPH + H+ (R05688, EC 1.1.1.267). Catalysed by 1-deoxy-D-xylulose-5-phosphate reductoisomerase: dxr (Gmet_1256).
3. 2-C-Methyl-D-erythritol 4-phosphate <=> 4-(Cytidine 5'-diphospho)-2-C-methyl-D-erythritol. 2-C-Methyl-D-erythritol 4-phosphate + CTP <=> 4-(Cytidine 5'-diphospho)-2-C-methyl-D-erythritol + Diphosphate (R05633, EC 2.7.7.60). Catalysed by 2-C-methyl-D-erythritol 4-phosphate cytidylyltransferase: ispD (Gmet_0060).
4. 4-(Cytidine 5'-diphospho)-2-C-methyl-D-erythritol <=> 2-Phospho-4-(cytidine 5'-diphospho)-2-C-methyl-D-erythritol. 4-(Cytidine 5'-diphospho)-2-C-methyl-D-erythritol + ATP <=> 2-Phospho-4-(cytidine 5'-diphospho)-2-C-methyl-D-erythritol + ADP (R05634, EC 2.7.1.148). Catalysed by 4-diphosphocytidyl-2-C-methyl-D-erythritol kinase: ispE (Gmet_2849).
5. 2-Phospho-4-(cytidine 5'-diphospho)-2-C-methyl-D-erythritol <=> 2-C-Methyl-D-erythritol 2,4-cyclodiphosphate. 2-Phospho-4-(cytidine 5'-diphospho)-2-C-methyl-D-erythritol <=> 2-C-Methyl-D-erythritol 2,4-cyclodiphosphate + CMP (R05637, EC 4.6.1.12). Catalysed by 2-C-methyl-D-erythritol 2,4-cyclodiphosphate synthase: ispF (Gmet_0059).
6. 2-C-Methyl-D-erythritol 2,4-cyclodiphosphate <=> 1-Hydroxy-2-methyl-2-butenyl 4-diphosphate. 2-C-Methyl-D-erythritol 2,4-cyclodiphosphate + 2 Reduced ferredoxin <=> 1-Hydroxy-2-methyl-2-butenyl 4-diphosphate + H2O + 2 Oxidized ferredoxin (R08689, EC 1.17.7.1). Catalysed by (E)-4-hydroxy-3-methylbut-2-enyl-diphosphate synthase: ispG (Gmet_1353). Alternatively: 1-Hydroxy-2-methyl-2-butenyl 4-diphosphate + H2O + Oxidized flavodoxin <=> 2-C-Methyl-D-erythritol 2,4-cyclodiphosphate + Reduced flavodoxin (R10859, EC 1.17.7.3). Catalysed by (E)-4-hydroxy-3-methylbut-2-enyl-diphosphate synthase: ispG.
7. 1-Hydroxy-2-methyl-2-butenyl 4-diphosphate <=> Isopentenyl diphosphate. 1-Hydroxy-2-methyl-2-butenyl 4-diphosphate + 2 Reduced ferredoxin + 2 H+ <=> Isopentenyl diphosphate + 2 Oxidized ferredoxin + H2O (R05884, EC 1.17.7.4). Catalysed by 4-hydroxy-3-methylbut-2-en-1-yl diphosphate reductase: ispH (Gmet_0866).
8. Isopentenyl diphosphate <=> Dimethylallyl diphosphate. Reaction R01123. No gene is listed for this step.

## Reaction sequence 50 (genes listed for only part of it)
1. L-Glutamyl-tRNA(Glu) <=> (S)-4-Amino-5-oxopentanoate. Reaction R04109 (hemA), as in step 1 of reaction sequence 10.
2. (S)-4-Amino-5-oxopentanoate <=> 5-Aminolevulinate. Reaction R02272 (hemL), as in step 2 of reaction sequence 10.
3. 5-Aminolevulinate <=> Porphobilinogen. Reaction R00036 (hemB), as in step 3 of reaction sequence 10.
4. Porphobilinogen <=> Hydroxymethylbilane. Reaction R00084 (hemC), as in step 4 of reaction sequence 10.
5. Hydroxymethylbilane <=> Uroporphyrinogen III. Reaction R03165 (hemD), as in step 5 of reaction sequence 10.
6. Uroporphyrinogen III <=> Coproporphyrinogen III. Reaction R03197 (hemE, Gmet_2750), as in step 7 of reaction sequence 43.
7. Coproporphyrinogen III <=> Coproporphyrin III. Coproporphyrinogen III + 3 Oxygen <=> Coproporphyrin III + 3 Hydrogen peroxide (R04178, EC 1.3.3.15). Catalysed by protoporphyrinogen/coproporphyrinogen III oxidase: hemY.
8. Coproporphyrin III <=> Fe-coproporphyrin III. Fe-coproporphyrin III + 2 H+ <=> Coproporphyrin III + Fe2+ (R11329, EC 4.99.1.9). Catalysed by protoporphyrin/coproporphyrin ferrochelatase: hemH.
9. Fe-coproporphyrin III <=> Heme. Reaction R11522. No gene is listed for this step.

## Reaction sequence 51
1. L-Aspartate <=> 4-Phospho-L-aspartate. Reaction R00480 (Gmet_1880), as in step 1 of reaction sequence 9.
2. 4-Phospho-L-aspartate <=> L-Aspartate 4-semialdehyde. Reaction R02291 (asd-2, asd-1), as in step 2 of reaction sequence 9.
3. L-Aspartate 4-semialdehyde <=> L-Homoserine. L-Homoserine + NAD+ <=> L-Aspartate 4-semialdehyde + NADH + H+ (R01773, EC 1.1.1.3). Catalysed by homoserine dehydrogenase: hom (Gmet_1629). Alternatively: L-Homoserine + NADP+ <=> L-Aspartate 4-semialdehyde + NADPH + H+ (R01775, EC 1.1.1.3). Catalysed by homoserine dehydrogenase: hom.

The pathway described above: Metabolic pathways - Geobacter metallireducens
KEGG pathway gme01100
